FNED7-bin-5_model_KBase_model (celawson87/reverseEcology): Vitamin B6 metabolism
Organism: an organism or community that the file does not name
9 reactions and 9 genes.
The model file names no subsystems; reactions are grouped by the subsystem or pathway that their identifiers have in BiGG, VMH, KEGG or MetaCyc, so a group may be only a fragment of its pathway.

reaction | equation | compartment | EC | gene rule | PMID
D-erythrose 4-phosphate:NAD+ oxidoreductase | H2O + NAD + D-Erythrose4-phosphate => NADH + 2 H+ + 4-Phosphoerythronate | cytosol_0 | 1.2.1.72 | FNED7-bin-5.genome.CDS.2064 | -
ATP:pyridoxal 5'-phosphotransferase | ATP + Pyridoxal <=> ADP + Pyridoxal phosphate + H+ | cytosol_0 | 2.7.1.35 | FNED7-bin-5.genome.CDS.196 or FNED7-bin-5.genome.CDS.1392 | -
O-Phospho-4-hydroxy-L-threonine phospho-lyase (adding water) | H2O + 4-(Phosphonooxy)-threonine => Phosphate + 4-Hydroxy-L-threonine | cytosol_0 | 4.2.3.1 | FNED7-bin-5.genome.CDS.1391 | -
ATP pyridoxine 5 phosphotransferase | ATP + Pyridoxol <=> ADP + H+ + Pyridoxine phosphate | cytosol_0 | 2.7.1.-, 2.7.1.35 | FNED7-bin-5.genome.CDS.196 or FNED7-bin-5.genome.CDS.1392 | -
Pyridoxine 5-phosphate:oxygen oxidoreductase (deaminating) | O2 + Pyridoxine phosphate => Pyridoxal phosphate + H2O2 | cytosol_0 | 1.4.3.5 | FNED7-bin-5.genome.CDS.2367 or FNED7-bin-5.genome.CDS.2417 | -
ATP:pyridoxal 5'-phosphotransferase | ATP + PM <=> ADP + H+ + Pyridoxamine phosphate | cytosol_0 | 2.7.1.35 | FNED7-bin-5.genome.CDS.196 or FNED7-bin-5.genome.CDS.1392 | -
Pyridoxamine-5'-phosphate:oxygen oxidoreductase (deaminating) | H2O + O2 + Pyridoxamine phosphate => NH3 + Pyridoxal phosphate + H2O2 | cytosol_0 | 1.4.3.5 | FNED7-bin-5.genome.CDS.2367 or FNED7-bin-5.genome.CDS.2417 | -
Pyridoxal 5 phosphate synthase | L-Glutamine + Glyceraldehyde3-phosphate + D-Ribulose5-phosphate => 3 H2O + Phosphate + Pyridoxal phosphate + L-Glutamate + H+ | cytosol_0 | - | FNED7-bin-5.genome.CDS.1284 | -
O-Phospho-4-hydroxy-L-threonine:2-oxoglutarate aminotransferase | 2-Oxoglutarate + 4-(Phosphonooxy)-threonine <=> L-Glutamate + 2-Oxo-3-hydroxy-4-phosphobutanoate | cytosol_0 | 2.6.1.52 | FNED7-bin-5.genome.CDS.2418 or FNED7-bin-5.genome.CDS.2366 | -

Genes: FNED7-bin-5.genome.CDS.2064, FNED7-bin-5.genome.CDS.2367, FNED7-bin-5.genome.CDS.2417, FNED7-bin-5.genome.CDS.196, FNED7-bin-5.genome.CDS.1392, FNED7-bin-5.genome.CDS.1391, FNED7-bin-5.genome.CDS.1284, FNED7-bin-5.genome.CDS.2418, FNED7-bin-5.genome.CDS.2366